A KEGG organism pathway
Organism: Alteromonas mediterranea UM7 (Prokaryotes > Bacteria > other Gammaproteobacteria > Alteromonas)
Projected from a reference pathway through KEGG orthologs, so not all of it need apply to this organism.

Interactions and regulation (reference wiring, genes placed by orthology):
  C18G peptide activates I635_07295 [phoQ].
  I635_07295 [phoQ] activates I635_07300 [phoP].
  I635_05500 [sapA] binds I635_05495 [sapB].
  I635_02430 [cpxA] activates I635_02425 [cpxR].
  I635_02425 [cpxR] induces expression of I635_18790 [amiABC], I635_03945 [degP], I635_03345 [dsbA] and I635_03240 [PPIA].
  I635_05485 [sapD] binds I635_05495 [sapB].
  I635_05480 [sapF] binds I635_05490 [sapC].
  I635_00880 [acrA] group (I635_00880 [acrA], I635_04055 [acrA], I635_03405 [acrA], I635_11605 [acrA]) binds I635_00885 [acrB]/I635_03410 [acrB].
  The complex of I635_00880 [acrA] group + I635_00885 [acrB]/I635_03410 [acrB] binds I635_03140 [tolC].
  I635_04855 [lpxA] activates KDO2-lipid A.

Genes:
  I635_07295: sensor histidine kinase [K07637; EC 2.7.13.3]
  I635_07300: response regulator in two-component regulatory system with PhoQ [K07660]
  I635_01675: sulfatase [K03760; EC 2.7.8.43]
  I635_05500: peptide ABC transporter substrate-binding protein [K19226]
  I635_05495: peptide ABC transporter membrane protein [K19227]
  I635_05490: peptide ABC transporter membrane protein [K19228]
  I635_05485: peptide ABC transporter ATP-binding protein [K19229]
  I635_05480: peptide ABC transporter ATP-binding protein [K19230]
  I635_02430: sensor histidine kinase protein [K07640; EC 2.7.13.3]
  I635_02425: transcriptional regulatory protein CpxR [K07662]
  I635_18790: N-acetylmuramoyl-L-alanine amidase [K01448; EC 3.5.1.28]
  I635_03945: protease DO [K04771; EC 3.4.21.107]
  I635_03345: thiol:disulfide interchange protein DsbA [K03673; EC 1.8.4.15]
  I635_03240: peptidyl-prolyl cis-trans isomerase A [K03767; EC 5.2.1.8]
  I635_00880: acriflavine resistance protein a [K03585]
  I635_04055: secretion protein HlyD [K03585]
  I635_03405: HlyD family secretion protein [K03585]
  I635_11605: HlyD family secretion protein [K03585]
  I635_00885: acriflavine resistance protein B [K18138]
  I635_03410: RND family efflux transporter [K18138]
  I635_03140: outer membrane channel protein [K12340]
  I635_04855: UDP-N-acetylglucosamine acyltransferase [K00677; EC 2.3.1.129]

Name of this pathway: Cationic antimicrobial peptide (CAMP) resistance - Alteromonas mediterranea UM7
KEGG pathway amai01503
Class: Human Diseases > Drug resistance: antimicrobial
